One subsystem of Path2Models BMID000000142362, a genome-scale metabolic model of Neisseria meningitidis serogroup B / serotype 15 (strain H44/76): 1 reaction and 1 gene.
The model assigns no subsystems; reactions are grouped by the KEGG pathway of their KEGG reaction, so a group may be only a fragment of its pathway. Arrows are two-way because the pipeline did not curate directions.

1. (1S,2R)-1-C-(indol-3-yl)glycerol 3-phosphate D-glyceraldehyde-3-phosphate-lyase, EC 4.1.2.8, 4.2.1.20
   indole + D-glyceraldehyde 3-phosphate <=> (1S,2R)-1-C-(indol-3-yl)glycerol 3-phosphate(2-)  (intracellular)
   Genes: NMBH4476_1511
   KEGG R02340

Subsystem: Benzoxazinoid biosynthesis